Pathway: Sphingolipid metabolism - Brevundimonas sp. LM2
KEGG pathway brl00600
Organism: Brevundimonas sp. LM2 (Prokaryotes > Bacteria > Alphaproteobacteria > Brevundimonas)
Genes are placed on KEGG's reference pathway by orthology. The organism may not use every step.
Class: Metabolism > Lipid metabolism

## Reactions
- Digalactosylceramide => Galactosylceramide. Digalactosylceramide + H2O <=> Galactosylceramide + D-Galactose (R04019, EC 3.2.1.22). Catalysed by alpha-galactosidase: BZG35_03125.
- alpha-D-Galactosyl-(1->4)-beta-D-galactosyl-(1->4)-beta-D-glucosyl-(1<->1)-ceramide => Lactosylceramide. alpha-D-Galactosyl-(1->4)-beta-D-galactosyl-(1->4)-beta-D-glucosyl-(1<->1)-ceramide + H2O <=> D-Galactose + Lactosylceramide (R03618, EC 3.2.1.22). Catalysed by alpha-galactosidase: BZG35_03125.
